One subsystem of AGORA2 Cellulomonas massiliensis JC225, a genome-scale metabolic model of Cellulomonas massiliensis JC225, version 2.01: 21 reactions and 15 genes.

1. 4-amino-4-deoxychorismate synthase, EC 2.6.1.85
   chorismate + L-glutamine => 4-amino-4-deoxychorismate + L-glutamate  (cytosol)
   Genes: HGCM_RS04230 or HGCM_RS04230 or HGCM_RS11830
   MetaNetX MNXR30623

2. 4-aminobenzoate synthase, EC 4.1.3.38
   4-amino-4-deoxychorismate => 4-Aminobenzoate + H+ + Pyruvate  (cytosol)
   Genes: HGCM_RS11835
   MetaNetX MNXR467

3. dihydropteroate synthase, EC 2.5.1.15
   2-Amino-4-hydroxy-6-hydroxymethyl-7,8-dihydropteridine + 4-Aminobenzoate => Dihydropteroate + H2O  (cytosol)
   Genes: HGCM_RS17195
   MetaNetX MNXR1587

4. dihydrofolate synthase, EC 6.3.2.12
   ATP + Dihydropteroate + L-glutamate => ADP + 7,8-Dihydrofolate + H+ + phosphate  (cytosol)
   Genes: HGCM_RS14560 and HGCM_RS14560
   MetaNetX MNXR32670

5. dihydrofolate reductase, EC 1.5.1.3
   7,8-Dihydrofolate + NADP+ <=> Folate + NADPH  (cytosol)
   Genes: HGCM_RS14175 or HGCM_RS13255
   MetaNetX MNXR2269

6. Dihydrofolate Reductase, EC 1.5.1.3
   7,8-Dihydrofolate + H+ + NADPH <=> NADP+ + 5,6,7,8-Tetrahydrofolate  (cytosol)
   Genes: HGCM_RS13255 or HGCM_RS14175
   Rhea 15012; KEGG R00939; MetaNetX MNXR97401

7. TetrahydrofolateL-glutamate gamma-ligase (ADP-forming), EC 6.3.2.17
   ATP + L-glutamate + 5,6,7,8-Tetrahydrofolate => ADP + H+ + phosphate + Tetrahydrofolyl-[Glu](2)  (cytosol)
   Genes: HGCM_RS14560 and HGCM_RS14560
   MetaNetX MNXR82872

8. dihydropteroate synthase, EC 2.5.1.15
   2-Amino-4-hydroxy-6-hydroxymethyl-7,8-dihydropteridine diphosphate + 4-Aminobenzoate => Dihydropteroate + Diphosphate  (cytosol)
   Genes: HGCM_RS17195
   MetaNetX MNXR69004

9. Folylpolyglutamate Synthetase (10Fthf), EC 6.3.2.17
   10-Formyltetrahydrofolate + ATP + 4 L-glutamate => 10-formyltetrahydrofolate-[Glu](5) + ADP + 3 H2O + H+ + phosphate  (cytosol)
   Genes: HGCM_RS14560 and HGCM_RS14560
   MetaNetX MNXR81305

10. alkaline phosphatase (Dihydroneopterin), EC 3.1.3.1
   7,8-dihydroneopterin 3-triphosphate(4-) + 3 H2O => Dihydroneopterin + 2 H+ + 3 phosphate  (cytosol)
   Genes: HGCM_RS17275 or HGCM_RS15420
   MetaNetX MNXR603

11. dihydroneopterin aldolase, EC 4.1.2.25
   Dihydroneopterin => 2-Amino-4-hydroxy-6-hydroxymethyl-7,8-dihydropteridine + glycolaldehyde  (cytosol)
   Genes: HGCM_RS17200
   MetaNetX MNXR1567

12. 2-amino-4-hydroxy-6-hydroxymethyldihydropteridine diphosphokinase, EC 2.7.6.3
   2-Amino-4-hydroxy-6-hydroxymethyl-7,8-dihydropteridine + ATP => 2-Amino-4-hydroxy-6-hydroxymethyl-7,8-dihydropteridine diphosphate + AMP + H+  (cytosol)
   Genes: HGCM_RS17200
   MetaNetX MNXR55638

13. 5-Formethyltetrahydrofolate Cyclo-Ligase, EC 6.3.3.2
   5-formyltetrahydrofolate(2-) + ATP => ADP + 5,10-Methenyltetrahydrofolate + phosphate  (cytosol)
   Genes: HGCM_RS01385
   Rhea 10491; KEGG R02301; MetaNetX MNXR99668

14. Methenyltetrahydrofolate Cyclohydrolase, EC 3.5.4.9
   H2O + 5,10-Methenyltetrahydrofolate <=> 10-Formyltetrahydrofolate + H+  (cytosol)
   Genes: HGCM_RS08685 and HGCM_RS08685
   Rhea 23703; KEGG R01655; MetaNetX MNXR101748

15. formyltetrahydrofolate deformylase, EC 3.5.1.10
   10-Formyltetrahydrofolate + H2O => Formate + H+ + 5,6,7,8-Tetrahydrofolate  (cytosol)
   Genes: HGCM_RS08665
   MetaNetX MNXR2317

16. Methylenetetrahydrofolate Dehydrogenase (NADP), EC 1.5.1.5
   5,10-Methylenetetrahydrofolate + NADP+ <=> 5,10-Methenyltetrahydrofolate + NADPH  (cytosol)
   Genes: HGCM_RS08685 and HGCM_RS08685
   Rhea 22815; KEGG R01220; MetaNetX MNXR101749

17. methylenetetrahydrofolate reductase NADPH2, EC 1.5.1.20
   5-Methyltetrahydrofolate + NADP+ <=> 2 H+ + 5,10-Methylenetetrahydrofolate + NADPH  (cytosol)
   Genes: HGCM_RS04670
   MetaNetX MNXR3645

18. GTP 7, 8-8, 9-Dihydrolase, EC 3.5.4.16
   GTP + H2O => Formamidopyrimidine nucleoside triphosphate  (cytosol)
   Genes: HGCM_RS06000
   MetaNetX MNXR2834

19. Formamidopyrimidine Nucleoside Triphosphate 7, 8-8, 9-Dihydrolase, EC 3.5.4.16
   Formamidopyrimidine nucleoside triphosphate + H2O => 2,5-Diaminopyrimidine nucleoside triphosphate + Formate + H+  (cytosol)
   Genes: HGCM_RS06000
   MetaNetX MNXR85297

20. GTP 7, 8-8, 9-Dihydrolase, EC 3.5.4.16
   2,5-Diaminopyrimidine nucleoside triphosphate => 2,5-Diamino-6-(5-triphosphoryl-3,4-trihydroxy-2-oxopentyl)- amino-4-oxopyrimidine  (cytosol)
   Genes: HGCM_RS06000
   MetaNetX MNXR74388

21. 2-Amino-4-Hydroxy-6- (Erythro-1, 2, 3-Trihydroxypropyl) Dihydropteridine Triphosphate 7, 8-8, 9-Dihydrolase, EC 3.5.4.16
   7,8-dihydroneopterin 3-triphosphate(4-) + H2O => 2,5-Diamino-6-(5-triphosphoryl-3,4-trihydroxy-2-oxopentyl)- amino-4-oxopyrimidine  (cytosol)
   Genes: HGCM_RS06000
   MetaNetX MNXR74304

Genes: HGCM_RS11835, HGCM_RS04230, HGCM_RS11830, HGCM_RS17275, HGCM_RS15420, HGCM_RS14175, HGCM_RS13255, HGCM_RS14560, HGCM_RS17200, HGCM_RS17195, HGCM_RS01385, HGCM_RS08665, HGCM_RS04670, HGCM_RS08685, HGCM_RS06000

Subsystem: Folate metabolism